One subsystem of AGORA2 Escherichia coli 95 0941, a genome-scale metabolic model of Escherichia coli 95 0941, version 2.01: 6 reactions and 11 genes.

- NAD+ + All-trans-Retinol <-> H+ + NADH + All-trans-Retinal in the cytosol. Retinol Dehydrogenase (All-Trans) (EC 1.1.1.1, 1.1.1.105), encoded by EC950941_RS0101760 or EC950941_RS0105420 or EC950941_RS0113675 or WP_000855625.1 or EC950941_RS0112625 or EC950941_RS0108040.
- H2O + NAD+ + All-trans-Retinal -> 2 H+ + NADH + all-trans-retinoate in the cytosol. Retinal Dehydrogenase (EC 1.2.1.36), encoded by EC950941_RS0113215.
- All-trans-Retinol <-> 11-cis-retinol in the cytosol. Retinol Isomerase (11-Cis) (EC 5.2.1.7), encoded by WP_001216325.1.
- Palmitoyl-CoA (n-C16:0CoA) + 11-cis-retinol <-> 11-Cis-Retinyl-Palmitate + CoA in the cytosol. Long-Chain-Alcohol O-Fatty-Acyltransferase (EC 2.3.1.75, 2.3.1.76, 2.3.1.135), encoded by WP_000086722.1 or WP_000582978.1 or EC950941_RS0117970.
- Acyl coenzyme A + All-trans-Retinol <-> Retinyl Ester + CoA + H+ in the cytosol. Acyl-CoA:retinol O-acyltransferase, encoded by WP_000086722.1 or WP_000582978.1 or EC950941_RS0117970.
- 9-cis-Retinal + H2O + NAD+ <-> 9-cis-retinoate + 2 H+ + NADH in the cytosol. retinal:NAD+ oxidoreductase, encoded by EC950941_RS0113215.

Subsystem: Vitamin A metabolism